One subsystem of (+DemandPHBrxns)_Model (EnuhBlaise/Halomonas-elongata-Genome-Scale-Model), a genome-scale metabolic model of an organism or community that the file does not name: 4 reactions and 9 genes.
The model file names no subsystems; reactions are grouped by the subsystem or pathway that their identifiers have in BiGG, VMH, KEGG or MetaCyc, so a group may be only a fragment of its pathway.

1. Methylglyoxal synthase, EC 4.2.3.3
   Dihydroxyacetone phosphate -> Methylglyoxal + Phosphate  (cytosol)
   Genes: fig_6666666_879901_peg_3070 (can also be spontaneous)

2. Aldose reductase (methylglyoxal), EC 1.1.1.-
   H+ + Methylglyoxal + Nicotinamide adenine dinucleotide phosphate - reduced -> Acetol + Nicotinamide adenine dinucleotide phosphate  (cytosol)
   Genes: fig_6666666_879901_peg_2085 or fig_6666666_879901_peg_2193 or fig_6666666_879901_peg_590

3. Lactoylglutathione lyase, EC 4.4.1.5
   Reduced glutathione + Methylglyoxal -> (R)-S-Lactoylglutathione  (cytosol)
   Genes: fig_6666666_879901_peg_1477 or fig_6666666_879901_peg_1943 or fig_6666666_879901_peg_776

4. Hydroxyacylglutathione hydrolase, EC 3.1.2.6
   H2O + (R)-S-Lactoylglutathione -> Reduced glutathione + H+ + D-Lactate  (cytosol)
   Genes: fig_6666666_879901_peg_1254 or fig_6666666_879901_peg_261

Subsystem: Methylglyoxal Metabolism